Tyrosine metabolism in an organism or community that the file does not name
Subsystem of BPE_RA1 (Devlin-Moyer/macaw), a genome-scale metabolic model of an organism or community that the file does not name. It holds 14 reactions and 16 genes.

1. Tyramine:oxygen oxidoreductase(deaminating)(flavin-containing), EC 1.4.3.4, 1.4.3.21, 1.4.9.2
   H2O + Oxygen + Tyramine → Ammonia + Hydrogen peroxide + 4-Hydroxyphenylacetaldehyde  (system)
   Genes: BP2602

2. Homogentisate:oxygen 1,2-oxidoreductase (decyclizing), EC 1.13.11.5
   Oxygen + Homogentisate ⇌ 4-Maleylacetoacetate  (system)
   Genes: BP3134

3. 4-[(1R)-2-Amino-1-hydroxyethyl]-1,2-benzenediol:oxygen oxidoreductase(deaminating)(flavin-containing), EC 1.4.3.4
   H2O + Oxygen + L-Noradrenaline ⇌ Ammonia + Hydrogen peroxide + 3,4-Dihydroxymandelaldehyde  (system)
   Genes: BP2602

4. 4-[(1R)-1-Hydroxy-2-(methylamino)ethyl]-1,2-benzenediol:oxygen oxidoreductase(deaminating)(flavin-containing), EC 1.4.3.4
   H2O + Oxygen + L-Adrenaline ⇌ Hydrogen peroxide + Methylamine + 3,4-Dihydroxymandelaldehyde  (system)
   Genes: BP2602

5. L-Metanephrine:oxygen oxidoreductase (deaminating) (flavin-containing), EC 1.4.3.4
   H2O + Oxygen + L-Metanephrine ⇌ Hydrogen peroxide + Methylamine + 3-Methoxy-4-hydroxyphenylglycolaldehyde  (system)
   Genes: BP2602

6. L-Normetanephrine:oxygen oxidoreductase (deaminating) (copper-containing), EC 1.4.3.4
   H2O + Oxygen + L-Normetanephrine ⇌ Ammonia + Hydrogen peroxide + 3-Methoxy-4-hydroxyphenylglycolaldehyde  (system)
   Genes: BP2602

7. 3,4-dihydroxyphenylethyleneglycol:NAD+ oxidoreductase, EC 1.1.1.1
   NAD+ + 3,4-Dihydroxyphenylethyleneglycol ⇌ NADH + H+ + 3,4-Dihydroxymandelaldehyde  (system)
   Genes: BP3751 or BP2864 or BP0777 or BP2601 or BP2820

8. 3-Maleylpyruvate cis-trans-isomerase, EC 5.2.1.2, 5.2.1.4
   Maleylpyruvate ⇌ 3-Fumarylpyruvate  (system)
   Genes: BP1238

9. 3-fumarylpyruvate fumarylhydrolase, EC 3.7.1.5, 3.7.1.20
   H2O + 3-Fumarylpyruvate ⇌ Pyruvate + Fumarate  (system)
   Genes: BP0925 or BP2532

10. 2,4-dihydroxyhept-2-enedioate succinate-semialdehyde-lyase (pyruvate-forming), EC 4.1.2.52
   Pyruvate + Succinate semialdehyde ⇌ 2,4-Dihydroxyhept-2-enedioate  (system)
   Genes: BP2774

11. 4-fumarylacetoacetate fumarylhydrolase, EC 3.7.1.2
   Fumarate + Acetoacetate ⇌ H2O + 4-Fumarylacetoacetate  (system)
   Genes: BP3135

12. 4-(2-Aminoethyl)-1,2-benzenediol:oxygen oxidoreductase(deaminating)(flavin-containing), EC 1.4.3.4, 1.4.3.21, 1.4.9.2
   H2O + Oxygen + Dopamine ⇌ Ammonia + Hydrogen peroxide + 3,4-Dihydroxyphenylacetaldehyde  (system)
   Genes: BP2602

13. 5-carboxymethyl-2-hydroxymuconic-semialdehyde:NAD+ oxidoreductase, EC 1.1.1.312, 1.2.1.60
   H2O + NAD+ + 2-Hydroxy-5-carboxymethylmuconate semialdehyde ⇌ NADH + H+ + 5-Carboxymethyl-2-hydroxymuconate  (system)
   Genes: BP0465 or BP0207 or BP0360 or BP0919

14. 3-Methoxytyramine:oxygen oxidoreductase (deaminating) (copper-containing), EC 1.4.3.4
   H2O + Oxygen + 3-Methoxytyramine ⇌ Ammonia + Hydrogen peroxide + 3-Methoxy-4-hydroxyphenylacetaldehyde  (system)
   Genes: BP2602